# Nucleotide metabolism - Rhodococcus coprophilus
KEGG pathway rcr01232
Organism: Rhodococcus coprophilus (Prokaryotes > Bacteria > Actinomycetota > Rhodococcus)
Genes are placed on KEGG's reference pathway by orthology. The organism may not use every step.
Class: Pathway map

[Deoxyribonucleotide biosynthesis, ADP/GDP/CDP/UDP => dATP/dGTP/dCTP/dUTP (module M00053, complete in this genome)]
1. ADP => dADP. dADP + Thioredoxin disulfide + H2O <=> Thioredoxin + ADP (R02017, EC 1.17.4.1). Catalysed by ribonucleoside-diphosphate reductase alpha chain: nrdE_1 (NCTC10994_03388), nrdE_2 (NCTC10994_04035); ribonucleoside-diphosphate reductase beta chain: NCTC10994_02598, nrdF (NCTC10994_04036).
2. dADP <=> dATP. ATP + dADP <=> ADP + dATP (R01137, EC 2.7.4.6). Catalysed by nucleoside-diphosphate kinase: ndkA (NCTC10994_01040).
3. New starting compound: GDP => dGDP. dGDP + Thioredoxin disulfide + H2O <=> GDP + Thioredoxin (R02019, EC 1.17.4.1). Catalysed by ribonucleoside-diphosphate reductase alpha chain: nrdE_1, nrdE_2; ribonucleoside-diphosphate reductase beta chain: NCTC10994_02598, nrdF.
4. dGDP <=> dGTP. ATP + dGDP <=> ADP + dGTP (R01857, EC 2.7.4.6). Catalysed by nucleoside-diphosphate kinase: ndkA.
5. New starting compound: CDP => dCDP. dCDP + Thioredoxin disulfide + H2O <=> Thioredoxin + CDP (R02024, EC 1.17.4.1). Catalysed by ribonucleoside-diphosphate reductase alpha chain: nrdE_1, nrdE_2; ribonucleoside-diphosphate reductase beta chain: NCTC10994_02598, nrdF.
6. dCDP <=> dCTP. ATP + dCDP <=> ADP + dCTP (R02326, EC 2.7.4.6). Catalysed by nucleoside-diphosphate kinase: ndkA.
7. New starting compound: UDP <=> dUDP. dUDP + Thioredoxin disulfide + H2O <=> Thioredoxin + UDP (R02018, EC 1.17.4.1). Catalysed by ribonucleoside-diphosphate reductase alpha chain: nrdE_1, nrdE_2; ribonucleoside-diphosphate reductase beta chain: NCTC10994_02598, nrdF.
8. dUDP <=> dUTP. ATP + dUDP <=> ADP + dUTP (R02331, EC 2.7.4.6). Catalysed by nucleoside-diphosphate kinase: ndkA.

[Pyrimidine deoxyribonucleotide biosynthesis, UDP => dTTP (module M00938, complete in this genome)]
1. UDP <=> dUDP. Reaction R02018 (nrdE_1, nrdE_2, NCTC10994_02598, nrdF), as in step 7 of module M00053.
2. dUDP <=> dUTP. Reaction R02331 (ndkA), as in step 8 of module M00053.
3. dUTP => dUMP. dUTP + H2O <=> dUMP + Diphosphate (R02100, EC 3.6.1.23). Catalysed by dUTP diphosphatase: dut (NCTC10994_00793).
4. dUMP => dTMP. dUMP + 5,10-Methylenetetrahydrofolate <=> Dihydrofolate + dTMP (R02101, EC 2.1.1.45). Catalysed by thymidylate synthase: thyA (NCTC10994_01714). Alternatively: 5,10-Methylenetetrahydrofolate + dUMP + NADPH + H+ <=> Tetrahydrofolate + dTMP + NADP+ (R06613, EC 2.1.1.148). Catalysed by thymidylate synthase (FAD): thyX (NCTC10994_00873).
5. dTMP => dTDP. ATP + dTMP <=> ADP + dTDP (R02094, EC 2.7.4.9). Catalysed by dTMP kinase: tmk (NCTC10994_03918).
6. dTDP <=> dTTP. ATP + dTDP <=> ADP + dTTP (R02093, EC 2.7.4.6). Catalysed by nucleoside-diphosphate kinase: ndkA.

[Guanine ribonucleotide biosynthesis, IMP => GDP,GTP (module M00050, complete in this genome)]
1. IMP => Xanthosine 5'-phosphate. IMP + NAD+ + H2O <=> Xanthosine 5'-phosphate + NADH + H+ (R01130, EC 1.1.1.205). Catalysed by IMP dehydrogenase: guaB_2 (NCTC10994_03791), NCTC10994_03792.
2. Xanthosine 5'-phosphate => GMP. ATP + Xanthosine 5'-phosphate + Ammonia <=> AMP + Diphosphate + GMP (R01230, EC 6.3.5.2). Catalysed by GMP synthase (glutamine-hydrolysing): guaA (NCTC10994_03794). Alternatively: ATP + Xanthosine 5'-phosphate + L-Glutamine + H2O <=> AMP + Diphosphate + GMP + L-Glutamate (R01231, EC 6.3.5.2). Catalysed by GMP synthase (glutamine-hydrolysing): guaA.
3. GMP <=> GDP. ATP + GMP <=> ADP + GDP (R00332, EC 2.7.4.8). Catalysed by guanylate kinase: gmk (NCTC10994_00649).
4. GDP <=> GTP. ATP + GDP <=> ADP + GTP (R00330, EC 2.7.4.6). Catalysed by nucleoside-diphosphate kinase: ndkA.

[Pyrimidine ribonucleotide biosynthesis, UMP => UDP/UTP,CDP/CTP (module M00052, complete in this genome)]
1. UMP <=> UDP. ATP + UMP <=> ADP + UDP (R00158, EC 2.7.4.22). Catalysed by uridylate kinase: pyrH (NCTC10994_00969).
2. UDP <=> UTP. ATP + UDP <=> ADP + UTP (R00156, EC 2.7.4.6). Catalysed by nucleoside-diphosphate kinase: ndkA.
3. UTP => CTP. ATP + UTP + Ammonia <=> ADP + Orthophosphate + CTP (R00571, EC 6.3.4.2). Catalysed by CTP synthase: pyrG (NCTC10994_00289). Alternatively: ATP + UTP + L-Glutamine + H2O <=> ADP + Orthophosphate + CTP + L-Glutamate (R00573, EC 6.3.4.2). Catalysed by CTP synthase: pyrG.
4. CTP <=> CDP. ATP + CDP <=> ADP + CTP (R00570, EC 2.7.4.6). Catalysed by nucleoside-diphosphate kinase: ndkA.

[Adenine ribonucleotide degradation, AMP => Urate (module M00958, complete in this genome)]
1. AMP => IMP. Reaction R00181. No gene is listed for this step.
2. IMP => Inosine. IMP + H2O <=> Inosine + Orthophosphate (R01126, EC 3.1.3.5). Catalysed by 5'-nucleotidase: yhcR (NCTC10994_02431); 5'/3'-nucleotidase: surE (NCTC10994_03509).
3. From the substrate of step 1: AMP => Adenosine. AMP + H2O <=> Adenosine + Orthophosphate (R00183, EC 3.1.3.5). Catalysed by 5'-nucleotidase: yhcR; 5'/3'-nucleotidase: surE.
4. Adenosine => Inosine. Adenosine + H2O <=> Inosine + Ammonia (R01560, EC 3.5.4.4). Catalysed by adenosine deaminase: add (NCTC10994_03843); purine-nucleoside/S-methyl-5'-thioadenosine phosphorylase / adenosine deaminase: yfiH (NCTC10994_00054).
5. Inosine <=> Hypoxanthine. Inosine + Orthophosphate <=> Hypoxanthine + alpha-D-Ribose 1-phosphate (R01863, EC 2.4.2.1). Catalysed by purine-nucleoside phosphorylase: punA (NCTC10994_03851); purine-nucleoside/S-methyl-5'-thioadenosine phosphorylase / adenosine deaminase: yfiH.
6. Hypoxanthine => Xanthine. Hypoxanthine + NAD+ + H2O <=> Xanthine + NADH + H+ (R01768, EC 1.17.1.4). Catalysed by xanthine dehydrogenase YagR molybdenum-binding subunit: hcrA_2 (NCTC10994_04032); xanthine dehydrogenase YagS FAD-binding subunit: hcrB (NCTC10994_04031); xanthine dehydrogenase YagT iron-sulfur-binding subunit: ndhS (NCTC10994_04030).
7. Xanthine => Urate. Xanthine + NAD+ + H2O <=> Urate + NADH + H+ (R02103, EC 1.17.1.4). Catalysed by xanthine dehydrogenase YagR molybdenum-binding subunit: hcrA_2; xanthine dehydrogenase YagS FAD-binding subunit: hcrB; xanthine dehydrogenase YagT iron-sulfur-binding subunit: ndhS.

[Adenine ribonucleotide biosynthesis, IMP => ADP,ATP (module M00049, complete in this genome)]
1. IMP => N6-(1,2-Dicarboxyethyl)-AMP. GTP + IMP + L-Aspartate <=> GDP + Orthophosphate + N6-(1,2-Dicarboxyethyl)-AMP (R01135, EC 6.3.4.4). Catalysed by adenylosuccinate synthase: purA (NCTC10994_03382).
2. N6-(1,2-Dicarboxyethyl)-AMP => AMP. N6-(1,2-Dicarboxyethyl)-AMP <=> Fumarate + AMP (R01083, EC 4.3.2.2). Catalysed by adenylosuccinate lyase: purB (NCTC10994_02005).
3. AMP <=> ADP. ATP + AMP <=> 2 ADP (R00127, EC 2.7.4.3). Catalysed by adenylate kinase: adk (NCTC10994_03742).
4. ADP <=> ATP. ATP + NDP <=> ADP + Nucleoside triphosphate (R00331, EC 2.7.4.6). Catalysed by nucleoside-diphosphate kinase: ndkA.

[Guanine ribonucleotide degradation, GMP => Urate (module M00959, partly present)]
1. GMP => Guanosine. GMP + H2O <=> Guanosine + Orthophosphate (R01227, EC 3.1.3.5). Catalysed by 5'-nucleotidase: yhcR; 5'/3'-nucleotidase: surE.
2. Guanosine <=> Guanine. Guanosine + Orthophosphate <=> Guanine + alpha-D-Ribose 1-phosphate (R02147, EC 2.4.2.1). Catalysed by purine-nucleoside phosphorylase: punA; purine-nucleoside/S-methyl-5'-thioadenosine phosphorylase / adenosine deaminase: yfiH.
3. Guanine => Xanthine. Reaction R01676. No gene is listed for this step.
4. Xanthine => Urate. Reaction R02103 (hcrA_2, hcrB, ndhS), as in step 7 of module M00958.

[Further reactions]
  Adenine <=> AMP. AMP + Diphosphate <=> Adenine + 5-Phospho-alpha-D-ribose 1-diphosphate (R00190, EC 2.4.2.7). Catalysed by adenine phosphoribosyltransferase: apt (NCTC10994_00734).
  Adenine => Hypoxanthine. Adenine + H2O <=> Hypoxanthine + Ammonia (R01244, EC 3.5.4.2). Catalysed by adenine deaminase: add1_1 (NCTC10994_01404), add1_2 (NCTC10994_01510).
  Hypoxanthine => IMP. IMP + Diphosphate <=> Hypoxanthine + 5-Phospho-alpha-D-ribose 1-diphosphate (R01132, EC 2.4.2.8). Catalysed by hypoxanthine phosphoribosyltransferase: hpt (NCTC10994_02210).
  dGTP => Deoxyguanosine. dGTP + H2O <=> Deoxyguanosine + Triphosphate (R01856, EC 3.1.5.1). Catalysed by dGTPase: dgt (NCTC10994_04159).
  dGMP => Deoxyguanosine. dGMP + H2O <=> Deoxyguanosine + Orthophosphate (R01968, EC 3.1.3.5). Catalysed by 5'-nucleotidase: yhcR; 5'/3'-nucleotidase: surE.
  Deoxyguanosine <=> Guanine. Deoxyguanosine + Orthophosphate <=> Guanine + 2-Deoxy-D-ribose 1-phosphate (R01969, EC 2.4.2.1). Catalysed by purine-nucleoside phosphorylase: punA.
  Guanine => GMP. GMP + Diphosphate <=> Guanine + 5-Phospho-alpha-D-ribose 1-diphosphate (R01229, EC 2.4.2.8). Catalysed by hypoxanthine phosphoribosyltransferase: hpt.
  dGMP <=> dGDP. ATP + dGMP <=> ADP + dGDP (R02090, EC 2.7.4.8). Catalysed by guanylate kinase: gmk.
  Cytosine => Uracil. Cytosine + H2O <=> Uracil + Ammonia (R00974, EC 3.5.4.1). Catalysed by cytosine/creatinine deaminase: codA (NCTC10994_03136).
  Uracil => UMP. UMP + Diphosphate <=> Uracil + 5-Phospho-alpha-D-ribose 1-diphosphate (R00966, EC 2.4.2.9). Catalysed by uracil phosphoribosyltransferase: upp (NCTC10994_03849); pyrimidine operon attenuation protein / uracil phosphoribosyltransferase: pyrR (NCTC10994_00657).
  UMP => Uridine. UMP + H2O <=> Uridine + Orthophosphate (R00963, EC 3.1.3.5). Catalysed by 5'-nucleotidase: yhcR; 5'/3'-nucleotidase: surE.
  CMP => Cytidine. CMP + H2O <=> Cytidine + Orthophosphate (R00511, EC 3.1.3.5). Catalysed by 5'-nucleotidase: yhcR; 5'/3'-nucleotidase: surE.
  CMP <=> CDP. ATP + CMP <=> ADP + CDP (R00512, EC 2.7.4.25). Catalysed by CMP/dCMP kinase: cmk (NCTC10994_00297).
  Cytidine => Uridine. Cytidine + H2O <=> Uridine + Ammonia (R01878, EC 3.5.4.5). Catalysed by cytidine deaminase: cdd (NCTC10994_03841).
  dUMP => dUDP. ATP + dUMP <=> ADP + dUDP (R02098, EC 2.7.4.9). Catalysed by dTMP kinase: tmk.
  dUMP => Deoxyuridine. dUMP + H2O <=> Deoxyuridine + Orthophosphate (R02102, EC 3.1.3.5). Catalysed by 5'-nucleotidase: yhcR; 5'/3'-nucleotidase: surE.
  dCMP => Deoxycytidine. dCMP + H2O <=> Deoxycytidine + Orthophosphate (R01664, EC 3.1.3.5). Catalysed by 5'-nucleotidase: yhcR; 5'/3'-nucleotidase: surE.
  dCMP <=> dCDP. ATP + dCMP <=> ADP + dCDP (R01665, EC 2.7.4.25). Catalysed by CMP/dCMP kinase: cmk.
  Deoxycytidine => Deoxyuridine. Deoxycytidine + H2O <=> Deoxyuridine + Ammonia (R02485, EC 3.5.4.5). Catalysed by cytidine deaminase: cdd.
  dCTP => dUTP. dCTP + H2O <=> dUTP + Ammonia (R02325, EC 3.5.4.13). Catalysed by dCTP deaminase: dcd (NCTC10994_03197).
  dTMP => Thymidine. dTMP + H2O <=> Thymidine + Orthophosphate (R01569, EC 3.1.3.5). Catalysed by 5'-nucleotidase: yhcR; 5'/3'-nucleotidase: surE.
  Thymidine <=> Thymine. Thymidine + Orthophosphate <=> Thymine + 2-Deoxy-D-ribose 1-phosphate (R01570, EC 2.4.2.4). Catalysed by thymidine phosphorylase: deoA (NCTC10994_03842).
  dTTP => dTMP. dTTP + H2O <=> dTMP + Diphosphate (R11323, EC 3.6.1.9, 3.6.1.-). Catalysed by nucleoside triphosphate diphosphatase: mazG (NCTC10994_01609); nucleoside triphosphate pyrophosphatase: maf (NCTC10994_03887).
  Inosine => Hypoxanthine. Inosine + H2O <=> Hypoxanthine + D-Ribose (R01770, EC 3.2.2.1). Catalysed by purine nucleosidase: iunH (NCTC10994_02838).
  Adenosine <=> AMP. ATP + Adenosine <=> ADP + AMP (R00185, EC 2.7.1.20). Catalysed by adenosine kinase: adoK (NCTC10994_00001).
  Adenosine => Adenine. Adenosine + H2O <=> Adenine + D-Ribose (R01245, EC 3.2.2.1). Catalysed by purine nucleosidase: iunH.
  Adenosine <=> Adenine. Adenosine + Orthophosphate <=> Adenine + alpha-D-Ribose 1-phosphate (R01561, EC 2.4.2.1). Catalysed by purine-nucleoside phosphorylase: punA; purine-nucleoside/S-methyl-5'-thioadenosine phosphorylase / adenosine deaminase: yfiH.
  Xanthine => Xanthosine 5'-phosphate. Xanthosine 5'-phosphate + Diphosphate <=> Xanthine + 5-Phospho-alpha-D-ribose 1-diphosphate (R02142, EC 2.4.2.8). Catalysed by hypoxanthine phosphoribosyltransferase: hpt.
  Xanthosine 5'-phosphate => Xanthosine. Xanthosine 5'-phosphate + H2O <=> Xanthosine + Orthophosphate (R02719, EC 3.1.3.5). Catalysed by 5'-nucleotidase: yhcR; 5'/3'-nucleotidase: surE.
  Xanthosine => Xanthine. Xanthosine + H2O <=> Xanthine + D-Ribose (R02143, EC 3.2.2.1). Catalysed by purine nucleosidase: iunH.
  Xanthosine <=> Xanthine. Xanthosine + Orthophosphate <=> Xanthine + alpha-D-Ribose 1-phosphate (R02297, EC 2.4.2.1). Catalysed by purine-nucleoside phosphorylase: punA.
  ATP => AMP. ATP + H2O <=> AMP + Diphosphate (R00087, EC 3.6.1.9). Catalysed by nucleoside triphosphate diphosphatase: mazG.
  GTP => GMP. GTP + H2O <=> GMP + Diphosphate (R00426, EC 3.6.1.9). Catalysed by nucleoside triphosphate diphosphatase: mazG.
  UTP => UMP. UTP + H2O <=> UMP + Diphosphate (R00662, EC 3.6.1.9, 3.6.1.-). Catalysed by nucleoside triphosphate diphosphatase: mazG; nucleoside triphosphate pyrophosphatase: maf.
  CTP => CMP. CTP + H2O <=> CMP + Diphosphate (R00515, EC 3.6.1.9, 3.6.1.-). Catalysed by nucleoside triphosphate diphosphatase: mazG; nucleoside triphosphate pyrophosphatase: maf.
  Guanosine => Guanine. Guanosine + H2O <=> Guanine + D-Ribose (R01677, EC 3.2.2.1). Catalysed by purine nucleosidase: iunH.
  XTP => Xanthosine 5'-phosphate. XTP + H2O <=> Xanthosine 5'-phosphate + Diphosphate (R02720, EC 3.6.1.66). Catalysed by XTP/dITP diphosphohydrolase: NCTC10994_01135.
  dIDP <=> dITP. ATP + dIDP <=> ADP + dITP (R03530, EC 2.7.4.6). Catalysed by nucleoside-diphosphate kinase: ndkA.
  dITP => 2'-Deoxyinosine 5'-phosphate. dITP + H2O <=> 2'-Deoxyinosine 5'-phosphate + Diphosphate (R03531, EC 3.6.1.66). Catalysed by XTP/dITP diphosphohydrolase: NCTC10994_01135.
  2'-Deoxyinosine 5'-phosphate => Deoxyinosine. 2'-Deoxyinosine 5'-phosphate + H2O <=> Deoxyinosine + Orthophosphate (R12958, EC 3.1.3.5). Catalysed by 5'-nucleotidase: yhcR; 5'/3'-nucleotidase: surE.
  Deoxyinosine <=> Hypoxanthine. Deoxyinosine + Orthophosphate <=> Hypoxanthine + 2-Deoxy-D-ribose 1-phosphate (R02748, EC 2.4.2.1). Catalysed by purine-nucleoside phosphorylase: punA.
  IDP <=> ITP. ATP + IDP <=> ADP + ITP (R00722, EC 2.7.4.6). Catalysed by nucleoside-diphosphate kinase: ndkA.
  dAMP <=> dADP. ATP + dAMP <=> ADP + dADP (R01547, EC 2.7.4.3). Catalysed by adenylate kinase: adk.
  dAMP => Deoxyadenosine. dAMP + H2O <=> Deoxyadenosine + Orthophosphate (R02088, EC 3.1.3.5). Catalysed by 5'-nucleotidase: yhcR; 5'/3'-nucleotidase: surE.
  Deoxyadenosine => Deoxyinosine. Deoxyadenosine + H2O <=> Deoxyinosine + Ammonia (R02556, EC 3.5.4.4). Catalysed by adenosine deaminase: add.
  Deoxyadenosine <=> Adenine. Deoxyadenosine + Orthophosphate <=> Adenine + 2-Deoxy-D-ribose 1-phosphate (R02557, EC 2.4.2.1). Catalysed by purine-nucleoside phosphorylase: punA.

[Modules complete in this genome]
  Adenine ribonucleotide biosynthesis, IMP => ADP,ATP (M00049)
  Guanine ribonucleotide biosynthesis, IMP => GDP,GTP (M00050)
  Pyrimidine ribonucleotide biosynthesis, UMP => UDP/UTP,CDP/CTP (M00052)
  Deoxyribonucleotide biosynthesis, ADP/GDP/CDP/UDP => dATP/dGTP/dCTP/dUTP (M00053)
  Pyrimidine deoxyribonucleotide biosynthesis, UDP => dTTP (M00938)
  Adenine ribonucleotide degradation, AMP => Urate (M00958)
